Cardiolipin Biosynthesis CL(14:1(11Z)/16:1(9Z)/18:1(9Z)/20:1(13Z)) (SMP0009354, PW010212)

Organism: Saccharomyces cerevisiae
Category: Metabolite Pathway / Metabolic

Summary
The biosynthesis of cardiolipin (CL) begins in the endoplasmic reticulum. Glycerone phosphate interacts with an NADPH resulting in the release of NADP and glycerol 3-phosphate. Glycerol 3-phosphate reacts with glycerol-3-phosphate O-acyltransferase resulting in the release of 1-acyl-sn-glycerol 3-phosphate (lysophosphatidic acid or LysoPA). The resulting compound reacts with an acyl-CoA via lysophosphatidate acyltransferase, resulting in the release of a phosphatidic acid (PA or 1,2-diacyl-sn-glycerol 3-phosphate). Phosphatidic acid is transported to the mitochondrial outer membrane. Once in, it gets transported into the mitochondrial inner membrane. The phosphatidic acid reacts with cytidine triphosphate through a phosphatidate cytidyltransferase resulting in the release of a CDP-diacylglycerol (CDP-DG). The resulting compound reacts with a glycerol 3-phosphate through a CDP-diacylglycerol-glycerol-3-phosphate 3-phosphatidyltransferase resulting in the release of cytidine monophosphate and phosphatidylglycerophosphate (PGP). PGP reacts with phosphatidylglycerophosphatase GEP4 resulting in the release of phosphatidylglycerol (PG). PG reacts with a CDP-DG through a cardiolipin synthase resulting in the release of CL and cytidine monophosphate. Cardiolipin remodelling begins with the removal of an acyl chain to form 1-monolysocardiolipin (1-MLCL) via the lipase Cld1p. This is followed by the enzyme Taz1p transferring an acyl chain from a phospholipid (e.g. phosphatidylcholine) to reform cardiolipin.

Proteins
Glycerol-3-phosphate O-acyltransferase 2 (GPT2, P36148); Glycerol-3-phosphate O-acyltransferase 1 (SCT1, P32784); acyl-CoA:lyso-phospholipid acyltransferase (ALE1, Q08548); Probable 1-acyl-sn-glycerol-3-phosphate acyltransferase (SLC1, P33333); Lipase 4 (TGL4, P36165); Lysophosphatidic acid:oleoyl-CoA acyltransferase 1 (LOA1, Q06508); Lipase 5 (TGL5, Q12043); CDP-diacylglycerol--glycerol-3-phosphate 3-phosphatidyltransferase (PGS1, P25578); Phosphatidate cytidylyltransferase, mitochondrial (TAM41, P53230); Phosphatidylglycerophosphatase GEP4, mitochondrial (GEP4, P38812); Protein UPS1, mitochondrial (UPS1, Q05776); Mitochondrial distribution and morphology protein 34 (MDM34, P53083); Phosphatidate cytidylyltransferase (CDS1, P38221); Mitochondrial distribution and morphology protein 35 (MDM35, O60200); Maintenance of mitochondrial morphology protein 1 (MMM1, P41800); Mitochondrial distribution and morphology protein 10 (MDM10, P18409); Mitochondrial distribution and morphology protein 12 (MDM12, Q92328); Cardiolipin synthase (CMP-forming) (CRD1, Q07560); lipase Cldp1 (CENPK1137D_3078, N1P9W4); transacylase Taz1p (CENPK1137D_1833, N1NWI7)

Metabolites
(2E)-Hexadecenoyl-CoA; 1-MLCL(0:0/16:0/16:0/16:0); 1-palmitoylglycerol 3-phosphate; 2-MLCL(16:0/16:0/16:0/0:0); CDP-DG(14:1(11Z)/16:1(9Z)); CDP-DG(18:1(9Z)/20:1(13Z)); CL(14:1(11Z)/16:1(9Z)/18:1(9Z)/20:1(13Z)); Coenzyme A; Cytidine monophosphate; Cytidine triphosphate; Glycerol 3-phosphate; Glycerone phosphate; Hydrogen Ion; NADP; NADPH; PA(14:1(11Z)/16:1(9Z)); PG(14:1(11Z)/16:1(9Z)); PGP(14:1(11Z)/16:1(9Z)); Palmityl-CoA; Phosphate; Pyrophosphate; Water

Reactions and transport
1. Hydrogen Ion + Glycerone phosphate + NADPH => NADP + Glycerol 3-phosphate
2. (2E)-Hexadecenoyl-CoA + Glycerol 3-phosphate => Coenzyme A + 1-palmitoylglycerol 3-phosphate; catalysed by Glycerol-3-phosphate O-acyltransferase (GPT2, SCT1)
3. Palmityl-CoA + 1-palmitoylglycerol 3-phosphate => Coenzyme A + PA(14:1(11Z)/16:1(9Z)); catalysed by oleoyl-CoA: lysophosphatidate acyltransferase (LOA1, ALE1, TGL4, SLC1, TGL5)
4. Transport: PA(14:1(11Z)/16:1(9Z)) [Mitochondrial Outer Membrane] => PA(14:1(11Z)/16:1(9Z)) [Inner Membrane]; transporter: Ups1/Mdm35p heterodimer (UPS1, MDM35)
5. Transport: PA(14:1(11Z)/16:1(9Z)) [Endoplasmic Reticulum] => PA(14:1(11Z)/16:1(9Z)) [Mitochondrial Outer Membrane]; transporter: ERMES COMPLEX (MMM1, MDM12, MDM10, MDM34)
6. Cytidine triphosphate + Hydrogen Ion + PA(14:1(11Z)/16:1(9Z)) => CDP-DG(14:1(11Z)/16:1(9Z)) + Pyrophosphate; catalysed by Phosphatidate cytidylyltransferase (CDS1, TAM41); EC 2.7.7.41
7. CDP-DG(14:1(11Z)/16:1(9Z)) + Glycerol 3-phosphate => Cytidine monophosphate + Hydrogen Ion + PGP(14:1(11Z)/16:1(9Z)); catalysed by CDP-diacylglycerol--glycerol-3-phosphate 3-phosphatidyltransferase (PGS1); EC 2.7.8.5
8. Water + PGP(14:1(11Z)/16:1(9Z)) => PG(14:1(11Z)/16:1(9Z)) + Phosphate; catalysed by Phosphatidylglycerophosphatase GEP4, mitochondrial (GEP4); EC 3.1.3.27
9. PG(14:1(11Z)/16:1(9Z)) + CDP-DG(18:1(9Z)/20:1(13Z)) => Cytidine monophosphate + Hydrogen Ion + CL(14:1(11Z)/16:1(9Z)/18:1(9Z)/20:1(13Z)); catalysed by Cardiolipin synthase (CMP-forming) (CRD1); EC 2.7.8.41
10. CL(14:1(11Z)/16:1(9Z)/18:1(9Z)/20:1(13Z)) => CL(14:1(11Z)/16:1(9Z)/18:1(9Z)/20:1(13Z)) (the change is not specified)
11. CL(14:1(11Z)/16:1(9Z)/18:1(9Z)/20:1(13Z)) => 1-MLCL(0:0/16:0/16:0/16:0); catalysed by lipase Cldp1 (CENPK1137D_3078)
12. 1-MLCL(0:0/16:0/16:0/16:0) => 2-MLCL(16:0/16:0/16:0/0:0)
13. 2-MLCL(16:0/16:0/16:0/0:0) => 2-MLCL(16:0/16:0/16:0/0:0) (the change is not specified)
14. 2-MLCL(16:0/16:0/16:0/0:0) => CL(14:1(11Z)/16:1(9Z)/18:1(9Z)/20:1(13Z)); catalysed by transacylase Taz1p (CENPK1137D_1833)

References
PMID 8196651, PMID 7961476, PMID 15210723, PMID 7476212, PMID 8789261, PMID 9169874, PMID 11544256, PMID 8196765, PMID 24374639, PMID 7608137, PMID 1332308, PMID 8972579, PMID 8203164